Ubiquinone and other terpenoid-quinone biosynthesis in Priestia filamentosa
Subsystem of KBase model GCF_000972245.3, a genome-scale metabolic model of Priestia filamentosa. It holds 15 reactions and 20 genes.
The model file names no subsystems; reactions are grouped by the subsystem or pathway that their identifiers have in BiGG, VMH, KEGG or MetaCyc, so a group may be only a fragment of its pathway.

- 2-Oxoglutarate + L-Tyrosine <-> L-Glutamate + p-hydroxyphenylpyruvate in the cytosol. L-Tyrosine:2-oxoglutarate aminotransferase (EC 2.6.1.1, 2.6.1.5, 2.6.1.57), encoded by (BEH_RS12880 and BEH_RS09225 and BEH_RS08420 and BEH_RS10405 and BEH_RS12075 and BEH_RS13725 and BEH_RS05460) or BEH_RS01245 or BEH_RS18785.
- Chorismate <-> Isochorismate in the cytosol. Chorismate hydroxymutase (EC 5.4.4.2, 5.4.99.6), encoded by BEH_RS21835 or BEH_RS16965 or BEH_RS21835.
- 2-Oxoglutarate + H+ + Isochorismate -> CO2 + 2-Succinyl-5-enolpyruvyl-6-hydroxy-3-cyclohexene-1-carboxylate in the cytosol. 2-succinyl-5-enolpyruvyl-6-hydroxy-3-cyclohexene-1-carboxylate synthase (EC 2.2.1.9), encoded by BEH_RS21830.
- 2-Succinyl-5-enolpyruvyl-6-hydroxy-3-cyclohexene-1-carboxylate -> Pyruvate + SHCHC in the cytosol. 2-succinyl-6-hydroxy-2,4-cyclohexadiene-1-carboxylate synthase (EC 4.2.99.20), encoded by BEH_RS21825.
- SHCHC -> H2O + Succinylbenzoate in the cytosol. (1R,6R)-6-hydroxy-2-succinylcyclohexa-2,4-diene-1-carboxylate hydrolyase (2-succinylbenzoate-forming) (EC 4.2.1.113), encoded by BEH_RS09485 and BEH_RS21810.
- ATP + CoA + Succinylbenzoate -> PPi + AMP + H+ + Succinylbenzoyl-CoA in the cytosol. O-Succinylbenzoate:CoA ligase (AMP-forming) (EC 6.2.1.26), encoded by BEH_RS21815.
- Succinylbenzoyl-CoA -> CoA + 1-4-Dihydroxy-2-naphthoate in the cytosol. O-Succinylbenzoyl-CoA 1,4-dihydroxy-2-naphthoate-lyase (EC 4.1.3.36), encoded by BEH_RS21820.
- H+ + Succinylbenzoyl-CoA -> H2O + 1,4-Dihydroxy-2-naphthoyl-CoA in the cytosol. 4-(2-carboxyphenyl)-4-oxobutanoyl-CoA dehydratase (cyclizing) (EC 4.1.3.36), encoded by BEH_RS21820.
- Chorismate -> Pyruvate + 4-Hydroxybenzoate in the cytosol. chorismate pyruvate-lyase (4-hydroxybenzoate-forming) (EC 4.1.3.40), no gene assigned.
- 4-Hydroxybenzoate + Farnesylfarnesylgeraniol -> PPi + H+ + 3-Octaprenyl-4-hydroxybenzoate in the cytosol. all-trans-octaprenyl-diphosphate:4-hydroxybenzoate 3-octaprenyltransferase (EC 2.5.1.-, 2.5.1.39), no gene assigned.
- H+ + 3-Octaprenyl-4-hydroxybenzoate -> CO2 + 2-Octaprenylphenol in the cytosol. 3-octaprenyl-4-hydroxybenzoate carboxy-lyase (EC 4.1.1.-), encoded by BEH_RS01530 and BEH_RS06715 and BEH_RS02260.
- S-Adenosyl-L-methionine + 2-Octaprenyl-6-methoxy-1,4-benzoquinone -> S-Adenosyl-homocysteine + H+ + 2-Octaprenyl-3-methyl-6-methoxy-1,4-benzoquinone in the cytosol. rxn03397_c0 (EC 2.1.1.201), no gene assigned.
- NADPH + O2 + H+ + 2-Octaprenyl-3-methyl-6-methoxy-1,4-benzoquinone -> H2O + NADP + 2-Octaprenyl-3-methyl-5-hydroxy-6-methoxy-1,4-benzoquinone in the cytosol. 2-Octaprenyl-3-methyl-6-methoxy-1,4-benzoquinone ,NADPH2:oxygen oxidoreductase (EC 1.14.13.-), no gene assigned.
- S-Adenosyl-L-methionine + 2-Octaprenyl-3-methyl-5-hydroxy-6-methoxy-1,4-benzoquinone -> S-Adenosyl-homocysteine + H+ + Ubiquinone-8 in the cytosol. 3-demethylubiquinone-9 3-o-methyltransferase (EC 2.1.1.64), no gene assigned.
- S-Adenosyl-L-methionine + 2-Octaprenyl-6-hydroxyphenol -> S-Adenosyl-homocysteine + H+ + 2-Octaprenyl-6-methoxyphenol in the cytosol. S-adenosyl-L-methionine:3-(all-trans-octaprenyl)benzene-1,2-diol 2-O-methyltransferase (EC 2.1.1.222), no gene assigned.